Metabolic pathways - Mannheimia bovis (part 3 of 6)
KEGG pathway mbos01100
Organism: Mannheimia bovis (Prokaryotes > Bacteria > other Gammaproteobacteria > Mannheimia)
The steps and any description are KEGG's general ones. This genome's genes are matched to them by orthology.

## Molybdenum cofactor biosynthesis, GTP => molybdenum cofactor (module M00880, complete in this genome)
4) Molybdopterin <=> Adenylated molybdopterin. ATP + Molybdopterin <=> Diphosphate + Adenylated molybdopterin (R09726, EC 2.7.7.75). Catalysed by molybdopterin adenylyltransferase: mog (ICJ55_03085).
5) Adenylated molybdopterin <=> Molybdoenzyme molybdenum cofactor. Adenylated molybdopterin + Molybdate <=> Molybdoenzyme molybdenum cofactor + AMP + H2O (R09735, EC 2.10.1.1). Catalysed by molybdopterin molybdotransferase: moeA (ICJ55_09435).

## Adenine ribonucleotide biosynthesis, IMP => ADP,ATP (module M00049, complete in this genome)
1) IMP <=> N6-(1,2-Dicarboxyethyl)-AMP. GTP + IMP + L-Aspartate <=> GDP + Orthophosphate + N6-(1,2-Dicarboxyethyl)-AMP (R01135, EC 6.3.4.4). Catalysed by adenylosuccinate synthase: purA (ICJ55_06080).
2) N6-(1,2-Dicarboxyethyl)-AMP <=> AMP. N6-(1,2-Dicarboxyethyl)-AMP <=> Fumarate + AMP (R01083, EC 4.3.2.2). Catalysed by adenylosuccinate lyase: purB.
3) AMP <=> ADP. ATP + AMP <=> 2 ADP (R00127, EC 2.7.4.3). Catalysed by adenylate kinase: adk (ICJ55_10545).
4) ADP <=> ATP. ATP + NDP <=> ADP + Nucleoside triphosphate (R00331, EC 2.7.4.6). Catalysed by nucleoside-diphosphate kinase: ndk.

## CMP-KDO biosynthesis, ribulose-5P => CMP-KDO (module M00063, complete in this genome)
1) D-Ribulose 5-phosphate <=> D-Arabinose 5-phosphate. D-Arabinose 5-phosphate <=> D-Ribulose 5-phosphate (R01530, EC 5.3.1.13). Catalysed by arabinose-5-phosphate isomerase: ICJ55_02030.
2) D-Arabinose 5-phosphate <=> 3-Deoxy-D-manno-octulosonate 8-phosphate. 3-Deoxy-D-manno-octulosonate 8-phosphate + Orthophosphate <=> Phosphoenolpyruvate + D-Arabinose 5-phosphate + H2O (R03254, EC 2.5.1.55). Catalysed by 2-dehydro-3-deoxyphosphooctonate aldolase (KDO 8-P synthase): kdsA (ICJ55_10380).
3) 3-Deoxy-D-manno-octulosonate 8-phosphate <=> 3-Deoxy-D-manno-octulosonate. 3-Deoxy-D-manno-octulosonate 8-phosphate + H2O <=> 3-Deoxy-D-manno-octulosonate + Orthophosphate (R03350, EC 3.1.3.45). Catalysed by 3-deoxy-D-manno-octulosonate 8-phosphate phosphatase (KDO 8-P phosphatase): ICJ55_01125.
4) 3-Deoxy-D-manno-octulosonate <=> CMP-3-deoxy-D-manno-octulosonate. CTP + 3-Deoxy-D-manno-octulosonate <=> Diphosphate + CMP-3-deoxy-D-manno-octulosonate (R03351, EC 2.7.7.38). Catalysed by 3-deoxy-manno-octulosonate cytidylyltransferase (CMP-KDO synthetase): kdsB (ICJ55_10480).

## Galactose degradation, Leloir pathway, galactose => alpha-D-glucose-1P (module M00632, complete in this genome)
1) D-Galactose <=> alpha-D-Galactose (R10619, EC 5.1.3.3). Catalysed by aldose 1-epimerase: ICJ55_09800.
2) alpha-D-Galactose <=> alpha-D-Galactose 1-phosphate. ATP + alpha-D-Galactose <=> ADP + alpha-D-Galactose 1-phosphate (R01092, EC 2.7.1.6). Catalysed by galactokinase: galK (ICJ55_09795).
3) alpha-D-Galactose 1-phosphate + UDP-glucose <=> UDP-alpha-D-galactose + D-Glucose 1-phosphate. UDP-glucose + alpha-D-Galactose 1-phosphate <=> D-Glucose 1-phosphate + UDP-alpha-D-galactose (R00955, EC 2.7.7.12). Catalysed by UDPglucose--hexose-1-phosphate uridylyltransferase: galT (ICJ55_09790).
4) UDP-alpha-D-galactose <=> UDP-glucose. UDP-glucose <=> UDP-alpha-D-galactose (R00291, EC 5.1.3.2). Catalysed by UDP-glucose 4-epimerase: galE (ICJ55_10535).

## Leucine biosynthesis, 2-oxoisovalerate => 2-oxoisocaproate (module M00432, complete in this genome)
1) 3-Methyl-2-oxobutanoic acid + Acetyl-CoA <=> alpha-Isopropylmalate. alpha-Isopropylmalate + CoA <=> Acetyl-CoA + 3-Methyl-2-oxobutanoic acid + H2O (R01213, EC 2.3.3.13). Catalysed by 2-isopropylmalate synthase: leuA (ICJ55_09140).
2) alpha-Isopropylmalate => (2R,3S)-3-Isopropylmalate. alpha-Isopropylmalate <=> 2-Isopropylmaleate + H2O (R03968, EC 4.2.1.33). Catalysed by 3-isopropylmalate/(R)-2-methylmalate dehydratase large subunit: leuC (ICJ55_04385); 3-isopropylmalate/(R)-2-methylmalate dehydratase small subunit: leuD (ICJ55_04380). Then: (2R,3S)-3-Isopropylmalate <=> 2-Isopropylmaleate + H2O (R04001, EC 4.2.1.33). Catalysed by 3-isopropylmalate/(R)-2-methylmalate dehydratase large subunit: leuC; 3-isopropylmalate/(R)-2-methylmalate dehydratase small subunit: leuD.
3) (2R,3S)-3-Isopropylmalate <=> 4-Methyl-2-oxopentanoate. (2R,3S)-3-Isopropylmalate + NAD+ <=> (2S)-2-Isopropyl-3-oxosuccinate + NADH + H+ (R04426, EC 1.1.1.85). Catalysed by 3-isopropylmalate dehydrogenase: leuB (ICJ55_08420). Then: 4-Methyl-2-oxopentanoate + CO2 <=> (2S)-2-Isopropyl-3-oxosuccinate (R01652). Non-enzymatic.

## Fatty acid biosynthesis, initiation (module M00082, complete in this genome)
1) Acetyl-CoA <=> Malonyl-CoA. ATP + Acetyl-CoA + HCO3- <=> ADP + Orthophosphate + Malonyl-CoA (R00742, EC 6.4.1.2). Catalysed by acetyl-CoA carboxylase, biotin carboxylase subunit: accC (ICJ55_02855); acetyl-CoA carboxylase carboxyl transferase subunit alpha: accA (ICJ55_03145); acetyl-CoA carboxylase carboxyl transferase subunit beta: accD (ICJ55_07755); acetyl-CoA carboxylase biotin carboxyl carrier protein: ICJ55_02860.
2) Malonyl-CoA <=> Malonyl-[acyl-carrier protein]. Malonyl-CoA + Acyl-carrier protein <=> CoA + Malonyl-[acyl-carrier protein] (R01626, EC 2.3.1.39). Catalysed by [acyl-carrier-protein] S-malonyltransferase: fabD (ICJ55_03420).
3) From the substrate of step 1: Acetyl-CoA <=> Acetyl-[acyl-carrier protein]. Reaction R01624. No gene is listed for this step.
4) Acetyl-[acyl-carrier protein] + Malonyl-[acyl-carrier protein] <=> Acetoacetyl-[acp]. Reaction R04355 (fabB), as in step 1 of module M00083.
* Alternative to steps 3-4: Acetyl-CoA + Malonyl-[acyl-carrier protein] <=> Acetoacetyl-[acp]. Acetyl-CoA + Malonyl-[acyl-carrier protein] <=> Acetoacetyl-[acp] + CoA + CO2 (R10707, EC 2.3.1.180). Catalysed by 3-oxoacyl-[acyl-carrier-protein] synthase III: ICJ55_00825.

## Glycogen biosynthesis, glucose-1P => glycogen/starch (module M00854, complete in this genome)
1) D-Glucose 1-phosphate <=> UDP-glucose. UTP + D-Glucose 1-phosphate <=> Diphosphate + UDP-glucose (R00289, EC 2.7.7.9). Catalysed by UTP--glucose-1-phosphate uridylyltransferase: galU (ICJ55_08290).
2) UDP-glucose <=> Amylose. Reaction R00292. No gene is listed for this step.
3) From the substrate of step 1: D-Glucose 1-phosphate <=> ADP-glucose. ATP + D-Glucose 1-phosphate <=> Diphosphate + ADP-glucose (R00948, EC 2.7.7.27). Catalysed by glucose-1-phosphate adenylyltransferase: glgC (ICJ55_06205).
4) ADP-glucose <=> Amylose. ADP-glucose + Amylose <=> ADP + Amylose (R02421, EC 2.4.1.21). Catalysed by starch synthase: glgA (ICJ55_06210).
5) Amylose <=> Starch (R02110, EC 2.4.1.18). Catalysed by 1,4-alpha-glucan branching enzyme: glgB (ICJ55_06195).

## Lipoic acid biosynthesis, plants and bacteria, octanoyl-ACP => dihydrolipoyl-E2/H (module M00881, complete in this genome)
1) Octanoyl-[acp] <=> [Lipoyl-carrier protein E2]-N6-octanoyl-L-lysine. Octanoyl-[acp] + Lipoyl-carrier protein E2 <=> [Lipoyl-carrier protein E2]-N6-octanoyl-L-lysine + Acyl-carrier protein (R12427, EC 2.3.1.181). Catalysed by lipoyl(octanoyl) transferase: lipB (ICJ55_02515).
2) [Lipoyl-carrier protein E2]-N6-octanoyl-L-lysine <=> Enzyme N6-(dihydrolipoyl)lysine. [Lipoyl-carrier protein E2]-N6-octanoyl-L-lysine + [Fe-S] cluster scaffold protein carrying a [4Fe-4S]2+ cluster + 2 S-Adenosyl-L-methionine + 2 Reduced [2Fe-2S] ferredoxin + 8 H+ <=> Enzyme N6-(dihydrolipoyl)lysine + [Fe-S] cluster scaffold protein + 2 Hydrogen sulfide + 4 Fe2+ + 2 L-Methionine + 2 5'-Deoxyadenosine + 2 Oxidized [2Fe-2S] ferredoxin (R12423, EC 2.8.1.8). Catalysed by lipoyl synthase: lipA (ICJ55_02520).
3) From the substrate of step 1: Octanoyl-[acp] <=> [Glycine cleavage system H]-N6-octanoyl-L-lysine. Octanoyl-[acp] + Glycine cleavage system H <=> [Glycine cleavage system H]-N6-octanoyl-L-lysine + Acyl-carrier protein (R12428, EC 2.3.1.181). Catalysed by lipoyl(octanoyl) transferase: lipB.
4) [Glycine cleavage system H]-N6-octanoyl-L-lysine <=> Dihydrolipoylprotein. [Glycine cleavage system H]-N6-octanoyl-L-lysine + [Fe-S] cluster scaffold protein carrying a [4Fe-4S]2+ cluster + 2 S-Adenosyl-L-methionine + 2 Reduced [2Fe-2S] ferredoxin + 8 H+ <=> Dihydrolipoylprotein + [Fe-S] cluster scaffold protein + 2 Hydrogen sulfide + 4 Fe2+ + 2 L-Methionine + 2 5'-Deoxyadenosine + 2 Oxidized [2Fe-2S] ferredoxin (R12424, EC 2.8.1.8). Catalysed by lipoyl synthase: lipA.

## Thiamine salvage pathway, HMP/HET => TMP (module M00899, complete in this genome)
1) 5-(2-Hydroxyethyl)-4-methylthiazole <=> 4-Methyl-5-(2-phosphooxyethyl)thiazole. ATP + 5-(2-Hydroxyethyl)-4-methylthiazole <=> ADP + 4-Methyl-5-(2-phosphooxyethyl)thiazole (R04448, EC 2.7.1.50). Catalysed by hydroxyethylthiazole kinase: thiM (ICJ55_04605).
2) New starting compound: 4-Amino-5-hydroxymethyl-2-methylpyrimidine <=> 4-Amino-2-methyl-5-(phosphooxymethyl)pyrimidine. ATP + 4-Amino-5-hydroxymethyl-2-methylpyrimidine <=> ADP + 4-Amino-2-methyl-5-(phosphooxymethyl)pyrimidine (R03471, EC 2.7.1.49). Catalysed by hydroxymethylpyrimidine kinase / phosphomethylpyrimidine kinase / thiamine-phosphate diphosphorylase: thiE (ICJ55_04555).
3) 4-Amino-2-methyl-5-(phosphooxymethyl)pyrimidine <=> 4-Amino-5-hydroxymethyl-2-methylpyrimidine diphosphate. ATP + 4-Amino-2-methyl-5-(phosphooxymethyl)pyrimidine <=> ADP + 4-Amino-5-hydroxymethyl-2-methylpyrimidine diphosphate (R04509, EC 2.7.4.7). Catalysed by hydroxymethylpyrimidine kinase / phosphomethylpyrimidine kinase / thiamine-phosphate diphosphorylase: thiE.
4) 4-Amino-5-hydroxymethyl-2-methylpyrimidine diphosphate + 4-Methyl-5-(2-phosphooxyethyl)thiazole <=> Thiamin monophosphate. 4-Amino-5-hydroxymethyl-2-methylpyrimidine diphosphate + 4-Methyl-5-(2-phosphooxyethyl)thiazole <=> Diphosphate + Thiamin monophosphate (R03223, EC 2.5.1.3). Catalysed by hydroxymethylpyrimidine kinase / phosphomethylpyrimidine kinase / thiamine-phosphate diphosphorylase: thiE.

## Serine biosynthesis, glycerate-3P => serine (module M00020, complete in this genome)
1) 3-Phospho-D-glycerate <=> 3-Phosphonooxypyruvate. 3-Phospho-D-glycerate + NAD+ <=> 3-Phosphonooxypyruvate + NADH + H+ (R01513, EC 1.1.1.95). Catalysed by D-3-phosphoglycerate dehydrogenase / 2-oxoglutarate reductase: serA (ICJ55_01050).
2) 3-Phosphonooxypyruvate <=> O-Phospho-L-serine. O-Phospho-L-serine + 2-Oxoglutarate <=> 3-Phosphonooxypyruvate + L-Glutamate (R04173, EC 2.6.1.52). Catalysed by phosphoserine aminotransferase: serC (ICJ55_08275).
3) O-Phospho-L-serine <=> L-Serine. O-Phospho-L-serine + H2O <=> L-Serine + Orthophosphate (R00582, EC 3.1.3.3). Catalysed by phosphoserine phosphatase: serB (ICJ55_10600).

## Proline biosynthesis, glutamate => proline (module M00015, complete in this genome)
1) L-Glutamate <=> L-Glutamyl 5-phosphate. ATP + L-Glutamate <=> ADP + L-Glutamyl 5-phosphate (R00239, EC 2.7.2.11). Catalysed by glutamate 5-kinase: proB (ICJ55_08900).
2) L-Glutamyl 5-phosphate <=> L-Glutamate 5-semialdehyde. L-Glutamate 5-semialdehyde + Orthophosphate + NADP+ <=> L-Glutamyl 5-phosphate + NADPH + H+ (R03313, EC 1.2.1.41). Catalysed by glutamate-5-semialdehyde dehydrogenase: proA (ICJ55_03385).
3) L-Glutamate 5-semialdehyde <=> (S)-1-Pyrroline-5-carboxylate. L-Glutamate 5-semialdehyde <=> (S)-1-Pyrroline-5-carboxylate + H2O (R03314). Non-enzymatic.
4) (S)-1-Pyrroline-5-carboxylate <=> L-Proline. L-Proline + NADP+ <=> (S)-1-Pyrroline-5-carboxylate + NADPH + H+ (R01251, EC 1.5.1.2). Catalysed by pyrroline-5-carboxylate reductase: ICJ55_00180.

## Phosphatidylethanolamine (PE) biosynthesis, PA => PS => PE (module M00093, complete in this genome)
1) Phosphatidate <=> CDP-diacylglycerol. CTP + Phosphatidate <=> Diphosphate + CDP-diacylglycerol (R01799, EC 2.7.7.41). Catalysed by phosphatidate cytidylyltransferase: ICJ55_08755, ICJ55_10055.
2) CDP-diacylglycerol <=> Phosphatidylserine. CDP-diacylglycerol + L-Serine <=> CMP + Phosphatidylserine (R01800, EC 2.7.8.8). Catalysed by CDP-diacylglycerol---serine O-phosphatidyltransferase: pssA (ICJ55_01010).
3) Phosphatidylserine <=> Phosphatidylethanolamine. Phosphatidylserine <=> Phosphatidylethanolamine + CO2 (R02055, EC 4.1.1.65). Catalysed by phosphatidylserine decarboxylase: psd (ICJ55_00930).

## Arginine biosynthesis, ornithine => arginine (module M00844, complete in this genome)
1) Carbamoyl phosphate + L-Ornithine <=> L-Citrulline. Carbamoyl phosphate + L-Ornithine <=> Orthophosphate + L-Citrulline (R01398, EC 2.1.3.3). Catalysed by ornithine carbamoyltransferase: ICJ55_03490.
2) L-Citrulline + L-Aspartate <=> N-(L-Arginino)succinate. ATP + L-Citrulline + L-Aspartate <=> AMP + Diphosphate + N-(L-Arginino)succinate (R01954, EC 6.3.4.5). Catalysed by argininosuccinate synthase: argG (ICJ55_06345).
3) N-(L-Arginino)succinate <=> L-Arginine + Fumarate. N-(L-Arginino)succinate <=> Fumarate + L-Arginine (R01086, EC 4.3.2.1). Catalysed by argininosuccinate lyase: argH (ICJ55_00045).

## CMP-Neu5Ac biosynthesis, bacteria, UDP-GlcNAc => CMP-Neu5Ac (module M00922, complete in this genome)
1) UDP-N-acetyl-alpha-D-glucosamine <=> N-Acetyl-D-mannosamine. UDP-N-acetyl-alpha-D-glucosamine + H2O <=> N-Acetyl-D-mannosamine + UDP (R00414, EC 3.2.1.183). Catalysed by UDP-N-acetylglucosamine 2-epimerase (hydrolysing): neuC (ICJ55_05345).
2) N-Acetyl-D-mannosamine <=> N-Acetylneuraminate. N-Acetylneuraminate + Orthophosphate <=> N-Acetyl-D-mannosamine + Phosphoenolpyruvate + H2O (R01804, EC 2.5.1.56). Catalysed by N-acetylneuraminate synthase: neuB (ICJ55_05335).
3) N-Acetylneuraminate <=> CMP-N-acetylneuraminate. CTP + N-Acetylneuraminate <=> Diphosphate + CMP-N-acetylneuraminate (R01117, EC 2.7.7.43). Catalysed by N-acylneuraminate cytidylyltransferase: ICJ55_05340.

## Cysteine biosynthesis, serine => cysteine (module M00021, complete in this genome)
1) L-Serine <=> O-Acetyl-L-serine. L-Serine + Acetyl-CoA <=> O-Acetyl-L-serine + CoA (R00586, EC 2.3.1.30). Catalysed by serine O-acetyltransferase: cysE (ICJ55_01000).
2) O-Acetyl-L-serine + Hydrogen sulfide <=> L-Cysteine. O-Acetyl-L-serine + Hydrogen sulfide <=> L-Cysteine + Acetate (R00897, EC 2.5.1.47). Catalysed by cysteine synthase: cysK (ICJ55_05435).

## Phosphate acetyltransferase-acetate kinase pathway, acetyl-CoA => acetate (module M00579, complete in this genome)
1) Acetyl-CoA <=> Acetyl phosphate. Acetyl-CoA + Orthophosphate <=> CoA + Acetyl phosphate (R00230, EC 2.3.1.8). Catalysed by phosphate acetyltransferase: pta (ICJ55_07930).
2) Acetyl phosphate <=> Acetate. ATP + Acetate <=> ADP + Acetyl phosphate (R00315, EC 2.7.2.1). Catalysed by acetate kinase: ICJ55_07925.

## UDP-ManNAcA biosynthesis, UDP-GlcNAc => UDP-ManNAcA (module M01014, complete in this genome)
1) UDP-N-acetyl-alpha-D-glucosamine <=> UDP-N-acetyl-D-mannosamine (R00420, EC 5.1.3.14). Catalysed by UDP-N-acetylglucosamine 2-epimerase (non-hydrolysing): wecB (ICJ55_01180).
2) UDP-N-acetyl-D-mannosamine <=> UDP-N-acetyl-D-mannosaminouronate. UDP-N-acetyl-D-mannosamine + 2 NAD+ + H2O <=> UDP-N-acetyl-D-mannosaminouronate + 2 NADH + 2 H+ (R03317, EC 1.1.1.336). Catalysed by UDP-N-acetyl-D-mannosaminuronic acid dehydrogenase: wecC (ICJ55_01375).

## Glycolysis (Embden-Meyerhof pathway), glucose => pyruvate (module M00001, partly present)
1) alpha-D-Glucose <=> alpha-D-Glucose 6-phosphate. Reaction R01786 or R02189 or R09085. No gene is listed for this step.
2) alpha-D-Glucose 6-phosphate <=> D-Fructose 6-phosphate. Reaction R13199 (pgi), as in step 9 of module M00004.
3) D-Fructose 6-phosphate <=> D-Fructose 1,6-bisphosphate. ATP + D-Fructose 6-phosphate <=> ADP + D-Fructose 1,6-bisphosphate (R00756, EC 2.7.1.11). Catalysed by 6-phosphofructokinase 1: pfkA (ICJ55_09640).
4) D-Fructose 1,6-bisphosphate <=> Glycerone phosphate + D-Glyceraldehyde 3-phosphate. Reaction R01068 (fbaA), as in step 7 of module M00003.
5) Glycerone phosphate <=> D-Glyceraldehyde 3-phosphate. Reaction R01015 (tpiA), as in step 6 of module M00003.
6) D-Glyceraldehyde 3-phosphate <=> 3-Phospho-D-glyceroyl phosphate. Reaction R01061 (gap), as in step 5 of module M00003.
7) 3-Phospho-D-glyceroyl phosphate <=> 3-Phospho-D-glycerate. Reaction R01512 (ICJ55_09965), as in step 4 of module M00003.
8) 3-Phospho-D-glycerate <=> 2-Phospho-D-glycerate. Reaction R01518 (ICJ55_06695), as in step 3 of module M00003.
9) 2-Phospho-D-glycerate <=> Phosphoenolpyruvate. Reaction R00658 (eno), as in step 2 of module M00003.
10) Phosphoenolpyruvate <=> Pyruvate. ATP + Pyruvate <=> ADP + Phosphoenolpyruvate (R00200, EC 2.7.1.40). Catalysed by pyruvate kinase: pyk (ICJ55_05190).

## Riboflavin biosynthesis, plants and bacteria, GTP => riboflavin/FMN/FAD (module M00125, partly present)
1) GTP <=> 2,5-Diamino-6-(5-phospho-D-ribosylamino)pyrimidin-4(3H)-one. GTP + 4 H2O <=> Formate + 2,5-Diamino-6-(5-phospho-D-ribosylamino)pyrimidin-4(3H)-one + 2 Orthophosphate (R00425, EC 3.5.4.25). Catalysed by 3,4-dihydroxy 2-butanone 4-phosphate synthase / GTP cyclohydrolase II: ICJ55_09285.
2) 2,5-Diamino-6-(5-phospho-D-ribosylamino)pyrimidin-4(3H)-one <=> 5-Amino-6-(5'-phosphoribosylamino)uracil. 2,5-Diamino-6-(5-phospho-D-ribosylamino)pyrimidin-4(3H)-one + H2O <=> 5-Amino-6-(5'-phosphoribosylamino)uracil + Ammonia (R03459, EC 3.5.4.26). Catalysed by diaminohydroxyphosphoribosylaminopyrimidine deaminase / 5-amino-6-(5-phosphoribosylamino)uracil reductase: ribD (ICJ55_09295).
3) 5-Amino-6-(5'-phosphoribosylamino)uracil <=> 5-Amino-6-(5'-phospho-D-ribitylamino)uracil. 5-Amino-6-(5'-phospho-D-ribitylamino)uracil + NADP+ <=> 5-Amino-6-(5'-phosphoribosylamino)uracil + NADPH + H+ (R03458, EC 1.1.1.193). Catalysed by diaminohydroxyphosphoribosylaminopyrimidine deaminase / 5-amino-6-(5-phosphoribosylamino)uracil reductase: ribD.
4) 5-Amino-6-(5'-phospho-D-ribitylamino)uracil <=> 5-Amino-6-(1-D-ribitylamino)uracil. Reaction R07280. No gene is listed for this step.
5) New starting compound: D-Ribulose 5-phosphate <=> L-3,4-Dihydroxybutan-2-one 4-phosphate. D-Ribulose 5-phosphate <=> L-3,4-Dihydroxybutan-2-one 4-phosphate + Formate (R07281, EC 4.1.99.12). Catalysed by 3,4-dihydroxy 2-butanone 4-phosphate synthase / GTP cyclohydrolase II: ICJ55_09285.
6) 5-Amino-6-(1-D-ribitylamino)uracil + L-3,4-Dihydroxybutan-2-one 4-phosphate <=> 6,7-Dimethyl-8-(D-ribityl)lumazine. 5-Amino-6-(1-D-ribitylamino)uracil + L-3,4-Dihydroxybutan-2-one 4-phosphate <=> 6,7-Dimethyl-8-(D-ribityl)lumazine + 2 H2O + Orthophosphate (R04457, EC 2.5.1.78). Catalysed by 6,7-dimethyl-8-ribityllumazine synthase: ICJ55_09280.
7) 6,7-Dimethyl-8-(D-ribityl)lumazine <=> Riboflavin. 2 6,7-Dimethyl-8-(D-ribityl)lumazine <=> Riboflavin + 5-Amino-6-(1-D-ribitylamino)uracil (R00066, EC 2.5.1.9). Catalysed by riboflavin synthase: ribE (ICJ55_09290).
8) Riboflavin <=> FMN. ATP + Riboflavin <=> ADP + FMN (R00549, EC 2.7.1.26). Catalysed by riboflavin kinase / FMN adenylyltransferase: ribF (ICJ55_01025).
9) FMN <=> FAD. ATP + FMN <=> Diphosphate + FAD (R00161, EC 2.7.7.2). Catalysed by riboflavin kinase / FMN adenylyltransferase: ribF.

## C5 isoprenoid biosynthesis, non-mevalonate pathway (module M00096, partly present)
1) D-Glyceraldehyde 3-phosphate + Pyruvate <=> 1-Deoxy-D-xylulose 5-phosphate. Pyruvate + D-Glyceraldehyde 3-phosphate <=> 1-Deoxy-D-xylulose 5-phosphate + CO2 (R05636, EC 2.2.1.7). Catalysed by 1-deoxy-D-xylulose-5-phosphate synthase: dxs (ICJ55_04945).
2) 1-Deoxy-D-xylulose 5-phosphate <=> 2-C-Methyl-D-erythritol 4-phosphate. 2-C-Methyl-D-erythritol 4-phosphate + NADP+ <=> 1-Deoxy-D-xylulose 5-phosphate + NADPH + H+ (R05688, EC 1.1.1.267). Catalysed by 1-deoxy-D-xylulose-5-phosphate reductoisomerase: ispC (ICJ55_09070).
3) 2-C-Methyl-D-erythritol 4-phosphate <=> 4-(Cytidine 5'-diphospho)-2-C-methyl-D-erythritol. 2-C-Methyl-D-erythritol 4-phosphate + CTP <=> 4-(Cytidine 5'-diphospho)-2-C-methyl-D-erythritol + Diphosphate (R05633, EC 2.7.7.60). Catalysed by 2-C-methyl-D-erythritol 4-phosphate cytidylyltransferase: ispD (ICJ55_08700).
4) 4-(Cytidine 5'-diphospho)-2-C-methyl-D-erythritol <=> 2-Phospho-4-(cytidine 5'-diphospho)-2-C-methyl-D-erythritol. 4-(Cytidine 5'-diphospho)-2-C-methyl-D-erythritol + ATP <=> 2-Phospho-4-(cytidine 5'-diphospho)-2-C-methyl-D-erythritol + ADP (R05634, EC 2.7.1.148). Catalysed by 4-diphosphocytidyl-2-C-methyl-D-erythritol kinase: ispE (ICJ55_06805).
5) 2-Phospho-4-(cytidine 5'-diphospho)-2-C-methyl-D-erythritol <=> 2-C-Methyl-D-erythritol 2,4-cyclodiphosphate. 2-Phospho-4-(cytidine 5'-diphospho)-2-C-methyl-D-erythritol <=> 2-C-Methyl-D-erythritol 2,4-cyclodiphosphate + CMP (R05637, EC 4.6.1.12). Catalysed by 2-C-methyl-D-erythritol 2,4-cyclodiphosphate synthase: ispF (ICJ55_08705).
6) 2-C-Methyl-D-erythritol 2,4-cyclodiphosphate <=> 1-Hydroxy-2-methyl-2-butenyl 4-diphosphate. 2-C-Methyl-D-erythritol 2,4-cyclodiphosphate + 2 Reduced ferredoxin <=> 1-Hydroxy-2-methyl-2-butenyl 4-diphosphate + H2O + 2 Oxidized ferredoxin (R08689, EC 1.17.7.1). Catalysed by (E)-4-hydroxy-3-methylbut-2-enyl-diphosphate synthase: ispG (ICJ55_00035). Alternatively: 1-Hydroxy-2-methyl-2-butenyl 4-diphosphate + H2O + Oxidized flavodoxin <=> 2-C-Methyl-D-erythritol 2,4-cyclodiphosphate + Reduced flavodoxin (R10859, EC 1.17.7.3). Catalysed by (E)-4-hydroxy-3-methylbut-2-enyl-diphosphate synthase: ispG.
7) 1-Hydroxy-2-methyl-2-butenyl 4-diphosphate <=> Isopentenyl diphosphate. 1-Hydroxy-2-methyl-2-butenyl 4-diphosphate + 2 Reduced ferredoxin + 2 H+ <=> Isopentenyl diphosphate + 2 Oxidized ferredoxin + H2O (R05884, EC 1.17.7.4). Catalysed by 4-hydroxy-3-methylbut-2-en-1-yl diphosphate reductase: ispH (ICJ55_03070).
8) Isopentenyl diphosphate <=> Dimethylallyl diphosphate. Reaction R01123. No gene is listed for this step.

## Pimeloyl-ACP biosynthesis, BioC-BioH pathway, malonyl-ACP => pimeloyl-ACP (module M00572, partly present)
1) Malonyl-[acyl-carrier protein] <=> Malonyl-[acp] methyl ester. Reaction R09543. No gene is listed for this step.
2) Malonyl-[acp] methyl ester <=> 3-Ketoglutaryl-[acp] methyl ester. Malonyl-[acp] methyl ester + Malonyl-[acyl-carrier protein] <=> 3-Ketoglutaryl-[acp] methyl ester + CO2 + Acyl-carrier protein (R10115, EC 2.3.1.41). Catalysed by 3-oxoacyl-[acyl-carrier-protein] synthase I: fabB.
3) 3-Ketoglutaryl-[acp] methyl ester <=> 3-Hydroxyglutaryl-[acp] methyl ester. 3-Ketoglutaryl-[acp] methyl ester + NADPH + H+ <=> 3-Hydroxyglutaryl-[acp] methyl ester + NADP+ (R10116, EC 1.1.1.100). Catalysed by 3-oxoacyl-[acyl-carrier protein] reductase: fabG.
4) 3-Hydroxyglutaryl-[acp] methyl ester <=> Enoylglutaryl-[acp] methyl ester. 3-Hydroxyglutaryl-[acp] methyl ester <=> Enoylglutaryl-[acp] methyl ester + H2O (R10117, EC 4.2.1.59). Catalysed by 3-hydroxyacyl-[acyl-carrier-protein] dehydratase: fabZ.
5) Enoylglutaryl-[acp] methyl ester <=> Glutaryl-[acp] methyl ester. Enoylglutaryl-[acp] methyl ester + NADPH + H+ <=> Glutaryl-[acp] methyl ester + NADP+ (R10118, EC 1.3.1.10). Catalysed by enoyl-[acyl-carrier protein] reductase I: ICJ55_08320.
6) Glutaryl-[acp] methyl ester <=> 3-Ketopimeloyl-[acp] methyl ester. Glutaryl-[acp] methyl ester + Malonyl-[acyl-carrier protein] <=> 3-Ketopimeloyl-[acp] methyl ester + CO2 + Acyl-carrier protein (R10119, EC 2.3.1.41). Catalysed by 3-oxoacyl-[acyl-carrier-protein] synthase I: fabB.
7) 3-Ketopimeloyl-[acp] methyl ester <=> 3-Hydroxypimeloyl-[acp] methyl ester. 3-Ketopimeloyl-[acp] methyl ester + NADPH + H+ <=> 3-Hydroxypimeloyl-[acp] methyl ester + NADP+ (R10120, EC 1.1.1.100). Catalysed by 3-oxoacyl-[acyl-carrier protein] reductase: fabG.
8) 3-Hydroxypimeloyl-[acp] methyl ester <=> Enoylpimeloyl-[acp] methyl ester. 3-Hydroxypimeloyl-[acp] methyl ester <=> Enoylpimeloyl-[acp] methyl ester + H2O (R10121, EC 4.2.1.59). Catalysed by 3-hydroxyacyl-[acyl-carrier-protein] dehydratase: fabZ.
9) Enoylpimeloyl-[acp] methyl ester <=> Pimeloyl-[acyl-carrier protein] methyl ester. Enoylpimeloyl-[acp] methyl ester + NADPH + H+ <=> Pimeloyl-[acyl-carrier protein] methyl ester + NADP+ (R10122, EC 1.3.1.10). Catalysed by enoyl-[acyl-carrier protein] reductase I: ICJ55_08320.
10) Pimeloyl-[acyl-carrier protein] methyl ester <=> Pimeloyl-[acyl-carrier protein]. Reaction R09725. No gene is listed for this step.

## Formaldehyde assimilation, serine pathway (module M00346, partly present)
1) Glycine <=> L-Serine. 5,10-Methylenetetrahydrofolate + Glycine + H2O <=> Tetrahydrofolate + L-Serine (R00945, EC 2.1.2.1). Catalysed by glycine hydroxymethyltransferase: ICJ55_04915.
2) L-Serine <=> Hydroxypyruvate. Reaction R00588. No gene is listed for this step.
3) Hydroxypyruvate <=> D-Glycerate. D-Glycerate + NAD+ <=> Hydroxypyruvate + NADH + H+ (R01388, EC 1.1.1.29). Catalysed by glycerate dehydrogenase: ICJ55_10385.
4) D-Glycerate <=> 2-Phospho-D-glycerate. D-Glycerate + ATP <=> 2-Phospho-D-glycerate + ADP (R08572, EC 2.7.1.165). Catalysed by glycerate 2-kinase: ICJ55_01800.
5) 2-Phospho-D-glycerate <=> Phosphoenolpyruvate. Reaction R00658 (eno), as in step 2 of module M00003.
6) Phosphoenolpyruvate <=> Oxaloacetate. Orthophosphate + Oxaloacetate <=> H2O + Phosphoenolpyruvate + CO2 (R00345, EC 4.1.1.31). Catalysed by phosphoenolpyruvate carboxylase: ppc (ICJ55_06150).
7) Oxaloacetate <=> (S)-Malate. Reaction R00342 (mdh), as in step 10 of module M00009.
8) (S)-Malate <=> L-Malyl-CoA. Reaction R01256. No gene is listed for this step.
9) L-Malyl-CoA <=> Glyoxylate. Reaction R00473. No gene is listed for this step.
10) Glyoxylate <=> Glycine. Reaction R00588. No gene is listed for this step.

## PreQ1 biosynthesis, GTP => 7-Aminomethyl-7-deazaguanine (module M00988, partly present)
1) GTP <=> Formamidopyrimidine nucleoside triphosphate. Reaction R00428 (folE), as in step 1 of module M00126.
2) Formamidopyrimidine nucleoside triphosphate <=> 2,5-Diaminopyrimidine nucleoside triphosphate. Reaction R05046 (folE), as in step 2 of module M00126.
3) 2,5-Diaminopyrimidine nucleoside triphosphate <=> 2,5-Diamino-6-(5'-triphosphoryl-3',4'-trihydroxy-2'-oxopentyl)-amino-4-oxopyrimidine. Reaction R05048 (folE), as in step 3 of module M00126.
4) 2,5-Diamino-6-(5'-triphosphoryl-3',4'-trihydroxy-2'-oxopentyl)-amino-4-oxopyrimidine <=> 7,8-Dihydroneopterin 3'-triphosphate. Reaction R04639 (folE), as in step 4 of module M00126.
5) 7,8-Dihydroneopterin 3'-triphosphate <=> 6-Carboxy-5,6,7,8-tetrahydropterin. Reaction R09959. No gene is listed for this step.
6) 6-Carboxy-5,6,7,8-tetrahydropterin <=> 7-Carboxy-7-carbaguanine. Reaction R10002. No gene is listed for this step.
7) 7-Carboxy-7-carbaguanine <=> 7-Cyano-7-carbaguanine. 2 ATP + Ammonia + 7-Carboxy-7-carbaguanine <=> 2 AMP + 2 Diphosphate + 7-Cyano-7-carbaguanine (R09978, EC 6.3.4.20). Catalysed by 7-cyano-7-deazaguanine synthase: queC (ICJ55_05295).
8) 7-Cyano-7-carbaguanine <=> 7-Aminomethyl-7-carbaguanine. 7-Aminomethyl-7-carbaguanine + 2 NADP+ <=> 7-Cyano-7-carbaguanine + 2 NADPH + 2 H+ (R07605, EC 1.7.1.13). Catalysed by 7-cyano-7-deazaguanine reductase: queF (ICJ55_09020).

## De novo pyrimidine biosynthesis, glutamine (+ PRPP) => UMP (module M00051, partly present)
1) L-Glutamine <=> Carbamoyl phosphate. Reaction R00575. No gene is listed for this step.
2) Carbamoyl phosphate <=> N-Carbamoyl-L-aspartate. Reaction R01397. No gene is listed for this step.
3) N-Carbamoyl-L-aspartate <=> (S)-Dihydroorotate. Reaction R01993. No gene is listed for this step.
4) (S)-Dihydroorotate <=> Orotate. (S)-Dihydroorotate + Fumarate <=> Orotate + Succinate (R01867, EC 1.3.98.1). Catalysed by dihydroorotate dehydrogenase (fumarate): ICJ55_09750. Alternatively: (S)-Dihydroorotate + Quinone <=> Orotate + Hydroquinone (R01868, EC 1.3.5.2). Catalysed by dihydroorotate dehydrogenase: pyrD (ICJ55_06815).
5) Orotate + 5-Phospho-alpha-D-ribose 1-diphosphate <=> Orotidine 5'-phosphate. Orotidine 5'-phosphate + Diphosphate <=> Orotate + 5-Phospho-alpha-D-ribose 1-diphosphate (R01870, EC 2.4.2.10). Catalysed by orotate phosphoribosyltransferase: pyrE (ICJ55_06640).
6) Orotidine 5'-phosphate <=> UMP. Orotidine 5'-phosphate <=> UMP + CO2 (R00965, EC 4.1.1.23). Catalysed by orotidine-5'-phosphate decarboxylase: pyrF (ICJ55_07580).

## Adenine ribonucleotide degradation, AMP => Urate (module M00958, partly present)
1) AMP <=> IMP. Reaction R00181. No gene is listed for this step.
2) IMP <=> Inosine. IMP + H2O <=> Inosine + Orthophosphate (R01126, EC 3.1.3.5). Catalysed by 5'/3'-nucleotidase: surE (ICJ55_00905); 5'-nucleotidase / UDP-sugar diphosphatase: ICJ55_07590.
3) From the substrate of step 1: AMP <=> Adenosine. AMP + H2O <=> Adenosine + Orthophosphate (R00183, EC 3.1.3.5). Catalysed by 5'/3'-nucleotidase: surE; 5'-nucleotidase / UDP-sugar diphosphatase: ICJ55_07590.
4) Adenosine <=> Inosine. Adenosine + H2O <=> Inosine + Ammonia (R01560, EC 3.5.4.4). Catalysed by purine-nucleoside/S-methyl-5'-thioadenosine phosphorylase / adenosine deaminase: pgeF (ICJ55_08100).
5) Inosine <=> Hypoxanthine. Inosine + Orthophosphate <=> Hypoxanthine + alpha-D-Ribose 1-phosphate (R01863, EC 2.4.2.1). Catalysed by purine-nucleoside phosphorylase: deoD (ICJ55_05395); purine-nucleoside/S-methyl-5'-thioadenosine phosphorylase / adenosine deaminase: pgeF.
6) Hypoxanthine <=> Xanthine. Reaction R01768 or R01769. No gene is listed for this step.
7) Xanthine <=> Urate. Reaction R02103 or R02107. No gene is listed for this step.

## Phenylalanine biosynthesis, chorismate => phenylpyruvate => phenylalanine (module M00024, partly present)
1) Chorismate <=> Prephenate (R01715, EC 5.4.99.5). Catalysed by chorismate mutase / prephenate dehydratase: ICJ55_04895; chorismate mutase / prephenate dehydrogenase: tyrA (ICJ55_05205).
2) Prephenate <=> Phenylpyruvate. Prephenate <=> Phenylpyruvate + H2O + CO2 (R01373, EC 4.2.1.51). Catalysed by chorismate mutase / prephenate dehydratase: ICJ55_04895.
3) Phenylpyruvate <=> L-Phenylalanine. L-Phenylalanine + 2-Oxoglutarate <=> Phenylpyruvate + L-Glutamate (R00694, EC 2.6.1.1, 2.6.1.9). Catalysed by aspartate aminotransferase: ICJ55_07765; histidinol-phosphate aminotransferase: hisC, ICJ55_07460.

## Tyrosine biosynthesis, chorismate => HPP => tyrosine (module M00025, partly present)
1) Chorismate <=> Prephenate. Reaction R01715 (ICJ55_04895, tyrA), as in step 1 of module M00024.
2) Prephenate <=> 3-(4-Hydroxyphenyl)pyruvate. Prephenate + NAD+ <=> 3-(4-Hydroxyphenyl)pyruvate + CO2 + NADH + H+ (R01728, EC 1.3.1.12). Catalysed by chorismate mutase / prephenate dehydrogenase: tyrA.
3) 3-(4-Hydroxyphenyl)pyruvate <=> L-Tyrosine. L-Tyrosine + 2-Oxoglutarate <=> 3-(4-Hydroxyphenyl)pyruvate + L-Glutamate (R00734, EC 2.6.1.1, 2.6.1.9). Catalysed by aspartate aminotransferase: ICJ55_07765; histidinol-phosphate aminotransferase: hisC, ICJ55_07460.
